One subsystem of Rectum.out.p_ctg.gfa.seq.fa.len.circular.fa.160 (ParkinsonLab/ChickenGIT_modeling), a genome-scale metabolic model of an organism or community that the file does not name: 5 reactions and 1 gene.

1. acyl-CoA oxidase (octadecanoyl-CoA), peroxisomal, EC 1.3.3.6
   H+ + O2 + strcoa → H2O2 + (2E)-Octadecenoyl-CoA  (cytosol)
   Genes: Rectum_out_p_ctg_gfa_seq_fa_len_circular_905087_904044

2. acyl-CoA oxidase (hexadecanoyl-CoA), peroxisomal, EC 1.3.3.6
   O2 + Palmitoyl-CoA → H2O2 + (2E)-Hexadecenoyl-CoA  (cytosol)
   Genes: Rectum_out_p_ctg_gfa_seq_fa_len_circular_905087_904044

3. acyl-CoA oxidase, EC 1.3.3.6
   O2 + Myristoyl-CoA → H2O2 + (2E)-Tetradecenoyl-CoA  (cytosol)
   Genes: Rectum_out_p_ctg_gfa_seq_fa_len_circular_905087_904044

4. acyl-CoA oxidase (dodecanoyl-CoA), peroxisomal, EC 1.3.3.6
   O2 + Lauroyl-CoA → H2O2 + (2E)-Dodecenoyl-CoA  (cytosol)
   Genes: Rectum_out_p_ctg_gfa_seq_fa_len_circular_905087_904044

5. acyl-CoA oxidase (decanoyl-CoA), peroxisomal, EC 1.3.3.6
   O2 + Decanoyl-CoA → H2O2 + (2E)-Decenoyl-CoA  (cytosol)
   Genes: Rectum_out_p_ctg_gfa_seq_fa_len_circular_905087_904044

Subsystem: crotonyl-CoA/ethylmalonyl-CoA/hydroxybutyryl-CoA cycle (engineered)